Sulfur cycle - Citrobacter portucalensis
KEGG pathway cpot01320
Organism: Citrobacter portucalensis (Prokaryotes > Bacteria > Enterobacteria > Citrobacter)
Derived from the reference map by orthology, which does not show that the pathway is active here.
Class: Pathway map

Sulfur is one of the six most common chemical elements CHNOPS that constitute living organisms. This map shows a biogeochemical cycle of sulfur compounds and how different microorganisms are responsible for chemical transformations under different environments including atmospheric, hydrospheric and lithospheric environments. Details of chemical reactions and responsible enzymes are shown in map00920 for Sulfur metabolism. Here chemical transformations are represented by KEGG modules, including sulfur reduction from elemental sulfur to hydrogen sulfide by sulfur-reducing bacteria and archaea, sulfide oxidation from hydrogen sulfide to elemental sulfur by sulfur-oxidizing phototrophs, sulfur oxidataion from thiosulfate to sulfate by sulfur-oxidizing chemotrophs, dissimilatory sulfate reduction by sulfate-reducing bacteria and archaea, and assimilatory sulfate reduction by both prokaryotes and eukaryotes excluding animals.

## Assimilatory sulfate reduction, sulfate => H2S (module M00176, complete in this genome)
Step 1: Sulfate => Adenylyl sulfate. ATP + Sulfate <=> Diphosphate + Adenylyl sulfate (R00529, EC 2.7.7.4). Catalysed by sulfate adenylyltransferase subunit 1: cysN (FOB25_16355); sulfate adenylyltransferase subunit 2: cysD (FOB25_16350).
Step 2: Adenylyl sulfate => 3'-Phosphoadenylyl sulfate. ATP + Adenylyl sulfate <=> ADP + 3'-Phosphoadenylyl sulfate (R00509, EC 2.7.1.25). Catalysed by adenylylsulfate kinase: cysC (FOB25_16360).
Step 3: 3'-Phosphoadenylyl sulfate => Sulfite. Thioredoxin + 3'-Phosphoadenylyl sulfate <=> Thioredoxin disulfide + Sulfite + Adenosine 3',5'-bisphosphate (R02021, EC 1.8.4.8). Catalysed by phosphoadenosine phosphosulfate reductase: cysH (FOB25_16340).
Step 4: Sulfite => Hydrogen sulfide. Hydrogen sulfide + 3 NADP+ + 3 H2O <=> Sulfite + 3 NADPH + 3 H+ (R00858, EC 1.8.1.2). Catalysed by sulfite reductase (NADPH) flavoprotein alpha-component: cysJ (FOB25_16325); sulfite reductase (NADPH) hemoprotein beta-component: cysI (FOB25_16330).

## Further reactions
Hydrogen sulfide => L-Cysteine. O-Acetyl-L-serine + Hydrogen sulfide <=> L-Cysteine + Acetate (R00897, EC 2.5.1.47). Catalysed by cysteine synthase: FOB25_05530, cysK (FOB25_18365).
Links Tetrathionate and Thiosulfate. Tetrathionate + 2 e- <=> 2 Thiosulfate (R10150). Catalysed by tetrathionate reductase subunit A: ttrA (FOB25_00960); tetrathionate reductase subunit B: ttrB (FOB25_00950); tetrathionate reductase subunit C: ttrC (FOB25_00955).

## Modules complete in this genome
Cysteine biosynthesis, serine => cysteine (M00021)
Assimilatory sulfate reduction, sulfate => H2S (M00176)
